1122925.3 (emmamglass/ProbioticsAndWomensHealth), a genome-scale metabolic model of Paenibacillus sanguinis 2301083 = DSM 16941: subsystems with one or two reactions
The model file names no subsystems; reactions are grouped by the subsystem or pathway that their identifiers have in BiGG, VMH, KEGG or MetaCyc, so a group may be only a fragment of its pathway.
The model names genes by KEGG entries, such as pdh:B9T62_37920. These are probably homologs, not this organism's own genes.

enterobacterial common antigen biosynthesis
1. Udp-N-Acetyl-D-Glucosamine:Undecaprenyl-Phosphate N-Acetyl-D-Glucosamine Phosphotransferase (rxn08040_c), EC 2.7.8.33
   UDP-N-acetylglucosamine + Undecaprenylphosphate <-> UMP + Undecaprenyl diphospho N-acetyl-glucosamine  (cytosol)
   Genes: pdh:B9T62_37920 or plen:EIM92_06465

lactose degradation II
1. 3-Ketolactose Hydrolase (rxn38162_c), EC 3.2.1.23
   3-Ketolactose + H2O <-> 3-Keto-beta-D-galactose + beta-D-Glucose  (cytosol)
   Genes: pms:KNP414_06207 or pbd:PBOR_31350 or alus:STSP2_02529 or cchv:BTM20_11505 or grc:GI584_08315 or tsc:TSC_c19250 or svl:Strvi_4537 or pmw:B2K_29645 or plen:EIM92_16635 or paeh:H70357_08215 or ttj:TTHB032 or abas:ACPOL_3285

molybdenum cofactor biosynthesis
1. ATP:molybdopterin adenylyltransferase (rxn16574_c), EC 2.7.7.75
   Molybdopterin + ATP <-> 5'-O-{[({[(5aR,8R,9aR)-2-amino-4-oxo-6-sulfanyl-7-sulfido-3,5,5a,8,9a,10-hexahydro-4H-pyrano[3,2-g]pteridin-8-yl]methoxy}phosphinato)oxy]phosphinato}adenosine + PPi  (cytosol)
   Genes: pkb:B4V02_18995
2. Adenylyl-Molybdopterin:Molybdate Molybdate Transferase (Amp-Forming) (rxn16583_c), EC 2.10.1.1
   Molybdate + H+ + 5'-O-{[({[(5aR,8R,9aR)-2-amino-4-oxo-6-sulfanyl-7-sulfido-3,5,5a,8,9a,10-hexahydro-4H-pyrano[3,2-g]pteridin-8-yl]methoxy}phosphinato)oxy]phosphinato}adenosine <-> Mo-molybdopterin + H2O + AMP  (cytosol)
   Genes: aai:AARI_04680 or iva:Isova_2221 or lxl:KDY119_02433

Butirosin and neomycin biosynthesis
1. FMN reductase (rxn13939_c), EC 1.5.1.-, 1.5.1.29, 1.5.1.38
   NADPH + FMN + H+ <-> NADP + FMNH2  (cytosol)
   Genes: plen:EIM92_01325 or vne:CFK40_12640 or arh:AHiyo8_35660 or cid:P73_2004 or bcir:C2I06_17345
2. FMNH2:NAD+ oxidoreductase (rxn03974_c), EC 1.5.1.-, 1.5.1.29, 1.5.1.39
   NAD + FMNH2 <-> NADH + FMN + H+  (cytosol)
   Genes: bcir:C2I06_17345

acetyl-CoA fermentation to butanoate II
1. (S)-3-Hydroxybutanoyl-CoA:NADP+ oxidoreductase (rxn03861_c), EC 1.1.1.157, 1.1.1.36
   3-Hydroxybutanoyl-CoA + NADP <-> Acetoacetyl-CoA + NADPH + H+  (cytosol)
   Genes: plen:EIM92_22045 or plut:EI981_10580

C5-Branched dibasic acid metabolism
1. cis-Aconitate carboxy-lyase (rxn01605_c), EC 4.1.1.6
   H+ + cis-Aconitate -> Itaconate + CO2  (cytosol)
   Genes: sphd:HY78_17855
2. Itaconate--CoA ligase (ADP-forming) (rxn30152_c), EC 6.2.1.5
   Itaconate + ATP + CoA <-> Itaconyl-CoA + ADP + Phosphate  (cytosol)
   Genes: plut:EI981_17890 or plen:EIM92_17915

Arachidonic acid metabolism
1. Glutathione: 15-HPETE oxidoreductase (rxn04841_c), EC 1.11.1.9
   15(S)-HPETE + 2 GSH -> Oxidized glutathione + 15(S)-HETE + H2O  (cytosol)
   Genes: pyg:AWM70_20205
2. Glutathione: 5-HPETE oxidoreductase (rxn04840_c), EC 1.11.1.9
   5(S)-HPETE + 2 GSH -> 5-HETE + H2O + Oxidized glutathione  (cytosol)
   Genes: pyg:AWM70_20205

beta-alanine biosynthesis II
1. Propionate--Coa Ligase (rxn28089_c), EC 6.2.1.1, 6.2.1.17
   ATP + CoA + Propionate -> Propionyl-CoA + PPi + AMP + H+  (cytosol)
   Genes: ppeo:ABE82_12120

Biosynthesis of unsaturated fatty acids
1. rxn07573 (rxn07573_c), EC 1.1.1.-
   3-Oxostearoyl-CoA + NADPH + H+ <-> 3-Hydroxystearoyl-CoA + NADP  (cytosol)
   Genes: bson:S101395_01704 or plut:EI981_17475 or pjd:Pjdr2_3194 or pprt:ET464_04975 or csh:Closa_0277 or dwd:DSCW_59070 or abas:ACPOL_1082 or plen:EIM92_08780 or pdh:B9T62_21905 or plut:EI981_18025 or paee:R70331_30815 or pib:BBD41_27920 or pdh:B9T62_23120

Aminoacyl-tRNA biosynthesis
1. Glu-Trna(Gln):L-Glutamine Amido-Ligase(Adp-Forming) (rxn10534_c), EC 6.3.5.7
   Glu-tRNA(Gln) + H2O + ATP + L-Glutamine <-> Gln-tRNA(Gln) + ADP + Phosphate + L-Glutamate + H+  (cytosol)
   Genes: plut:EI981_24275 or ert:EUR_22340 or plen:EIM92_08300 or plen:EIM92_08290
2. Asp-tRNA(Asn):L-glutamine amido-ligase (ADP-forming) (rxn11595_c), EC 6.3.5.6
   Asn-tRNA(Asn) + ADP + Phosphate + L-Glutamate + 2 H+ <-> Asp-tRNA(Asn) + H2O + ATP + L-Glutamine  (cytosol)
   Genes: plut:EI981_24275 or ert:EUR_22340 or plen:EIM92_08300 or plen:EIM92_08290

glycerol degradation V
1. Phosphoenolpyruvate:glycerone phosphotransferase (rxn00745_c), EC 2.7.1.121
   Glycerone + Phosphoenolpyruvate -> Glycerone-phosphate + Pyruvate  (cytosol)
   Genes: smx:SM11_pD1305 or plap:EAO79_14435 or rfs:C1I64_08745

Penicillin and cephalosporin biosynthesis
1. Cephalosporin-C acetylhdrolase (rxn02196_c), EC 3.1.1.41
   Cephalosporin C + H2O <-> Deacetylcephalosporin C + Acetate + H+  (cytosol)
   Genes: mgk:FSB76_07565 or plen:EIM92_12155 or bsl:A7A1_1880 or bcoh:BC6307_05935
2. N-(5-Amino-5-Carboxypentanoyl)-L-Cysteinyl-D-Valine Synthase (rxn19004_c), EC 6.3.2.26
   H2O + 3 ATP + L-Cysteine + L-Valine + L-2-Aminoadipate -> ACV + 3 PPi + 3 AMP + 6 H+  (cytosol)
   Genes: aab:A4R43_03220

pyruvate fermentation to acetate and lactate I
1. Pyruvate Dehydrogenase (rxn30418_c), EC 1.2.1.-, 1.2.1.M10, 1.2.4.1
   NAD + CoA + Pyruvate <-> NADH + CO2 + Acetyl-CoA  (cytosol)
   Genes: plen:EIM92_15555 or plut:EI981_09965 or plut:EI981_11415 or plut:EI981_11420 or plut:EI981_11410

Biosynthesis of type II polyketide products
1. R09354 (rxn16195_c)
   Plicamycin -> 4'-keto-mithramycin + 2 H+  (cytosol)
   Genes: ag:CAK50787
2. epsilon-rhodomycin-T acylhydrolase (rxn16178_c)
   epsilon-Rhodomycin T + H2O <-> 15-Demethoxy-epsilon-rhodomycin + H+ + Methanol  (cytosol)
   Genes: ag:AAA83422

unsaturated, even numbered fatty acid beta-oxidation
1. Atech2 (rxn32636_c), EC 4.2.1.119, 4.2.1.17, 4.2.1.55
   3-Hydroxybutanoyl-CoA <-> H2O + Crotonyl-CoA  (cytosol)
   Genes: dex:HWD60_13890

Xylene degradation
1. 4-Methylcatechol:oxygen 2,3-oxidoreductase(decyclizing) (rxn03607_c), EC 1.13.11.2
   4-Methylcatechol + O2 -> 2-Hydroxy-5-methyl-cis,cis-muconic semialdehyde + H+  (cytosol)
   Genes: plut:EI981_11810
2. 3-Methylcatechol:oxygen 2,3-oxidoreductase(decyclizing) (rxn02861_c), EC 1.13.11.2
   3-Methylcatechol + O2 -> 2-Hydroxy-6-oxo-hept-2,4-dienoate + H+  (cytosol)
   Genes: plut:EI981_11810

superpathway of seleno-compound metabolism
1. O3-Acetyl-L-serine acetate-lyase (adding hydrogen sulfide) (rxn35480_c), EC 2.5.1.47
   O-Acetyl-L-serine + Selenide <-> Selenocysteine + Acetate  (cytosol)
   Genes: plut:EI981_00335 or paea:R70723_13015

nylon-6 oligomer degradation
1. N-(6-Aminohexanoyl)-6-aminohexanoate amidohydrolase (rxn00044_c), EC 3.5.1.46
   N-(6-Aminohexanoyl)-6-aminohexanoate + H2O <-> 2 Epsilcapramine  (cytosol)
   Genes: ag:BAA05087

superpathway of (Kdo)2-lipid A biosynthesis
1. D-Arabinose-5-Phosphate Aldose-Ketose-Isomerase (rxn32044_c), EC 5.3.1.13
   D-Ribulose5-phosphate <-> D-Arabinose5-phosphate  (cytosol)
   Genes: ciu:G4D55_19960

Polyketide sugar unit biosynthesis
1. Dtdp-3-Amino-3,4,6-Trideoxy-D-Glucose:2-Oxoglutarate Aminotransferase (rxn04288_c), EC 2.6.1.-
   dTDP-3-oxo-4,6-dideoxy-D-glucose + L-Glutamate <-> dTDP-3-amino-3,4,6-trideoxy-D-glucose + 2-Oxoglutarate  (cytosol)
   Genes: salj:SMD11_1659

Carbon fixation pathways in prokaryotes
1. Propanoyl-Coa:Nadp+ 2-Oxidoreductase, Nucleus (rxn35427_c), EC 1.3.1.-, 1.3.1.84
   NADP + Propionyl-CoA <-> NADPH + H+ + Acrylyl-CoA  (cytosol)
   Genes: pel:SAR11G3_00839 or plut:EI981_17335
2. Nadh-Dependent Fumarate Reductase (rxn27866_c), EC 1.3.1.6
   NAD + Succinate <-> NADH + H+ + Fumarate  (cytosol)
   Genes: aae:aq_835

Naphthalene degradation
1. Alcohol:Nad+ Oxidoreductase (rxn31891_c), EC 1.1.1.1
   (2-Naphthyl)methanol + NAD <-> 2-Naphthaldehyde + NADH + H+  (cytosol)
   Genes: pkb:B4V02_15670 or bul:BW21_1944 or plen:EIM92_13435 or bal:BACI_c34570
2. 1-Hydroxymethylnaphthalene:Nad+ Oxidoreductase (rxn04726_c), EC 1.1.1.1
   1-Naphthalenemethanol + NAD <-> 1-Naphthaldehyde + NADH + H+  (cytosol)
   Genes: pkb:B4V02_15670 or bul:BW21_1944 or plen:EIM92_13435 or bal:BACI_c34570

Novobiocin biosynthesis
1. rxn04579 (rxn04579_c), EC 1.13.11.83
   3-Dimethylallyl-4-hydroxyphenylpyruvate + O2 -> 3-Dimethylallyl-4-hydroxymandelic acid + CO2  (cytosol)
   Genes: ag:AAF67511
2. rxn07160 (rxn07160_c), EC 1.13.12.23
   O2 + 3-Dimethylallyl-4-hydroxymandelic acid -> 3-Dimethylallyl-4-hydroxybenzoate + H2O + CO2  (cytosol)
   Genes: ag:AAF67511

dTDP-3-acetamido-alpha-D-fucose biosynthesis
1. acetyl-CoA:dTDP-3-amino-3,6-dideoxy-alpha-D-galactopyranose 3-N-acetyltransferase (rxn16713_c), EC 2.3.1.197
   dTDP-3-amino-3,6-dideoxy-alpha-D-galactopyranose + Acetyl-CoA -> dTDP-3-N-acetyl-alpha-D-fucosamine + CoA + H+  (cytosol)
   Genes: ag:AAS55721

Biosynthesis of 12-, 14- and 16-membered macrolides
1. R06453 (rxn15617_c)
   6 L-methylmalonyl-CoA + 6 NADPH + 13 H+ + Malonyl-CoA -> 8,8a-Deoxyoleandolide + H2O + 6 NADP + 7 CoA + 7 CO2  (cytosol)
   Genes: ag:AAF82408
2. Propanoyl-Coa:(2S)-Methylmalonyl-Coa Malonyltransferase (Cyclizing) (rxn14196_c), EC 2.3.1.94
   6 Methylmalonyl-CoA + 6 NADPH + 12 H+ + Propionyl-CoA -> 6-Deoxyerythronolide B + H2O + 6 NADP + 7 CoA + 6 CO2  (cytosol)
   Genes: sen:SACE_0721

Steroid biosynthesis
1. cholesterol ester acylhydrolase (rxn01066_c), EC 3.1.1.13
   Cholesterol ester + H2O <-> Cholesterol + Carboxylic acid + H+  (cytosol)
   Genes: lal:AT746_06250

Lysine degradation
1. glutarate-semialdehyde:NAD+ oxidoreductase (rxn01729_c), EC 1.2.1.20
   5-Oxopentanoate + H2O + NAD <-> Glutarate + NADH + 2 H+  (cytosol)
   Genes: pow:IJ21_10210

superpathway of cytosolic glycolysis (plants), pyruvate dehydrogenase and TCA cycle
1. 2-Oxoglutarate dehydrogenase complex (rxn17745_c), EC 1.2.1.M9, 1.2.4.2, 1.8.1.4
   NAD + CoA + 2-Oxoglutarate <-> NADH + CO2 + Succinyl-CoA  (cytosol)
   Genes: plut:EI981_09965 or plut:EI981_11420

Tetracycline biosynthesis
1. 6-methylpretetramide,NADPH:oxygen oxidoreductase (4-hydroxylating) (rxn14053_c), EC 1.14.-.-, 1.14.13.232
   6-Methylpretetramide + NADPH + O2 + H+ -> 4-Hydroxy-6-methylpretetramide + H2O + NADP  (cytosol)
   Genes: sgs:AVL59_46200

N-Glycan biosynthesis
1. GDPmannose:dolichyl-phosphate O-beta-D-mannosyltransferase (rxn05918_c), EC 2.4.1.83
   Dolichyl phosphate + H+ + GDP-mannose <-> Dolichyl phosphate D-mannose + GDP  (cytosol)
   Genes: asul:DFR86_08070 or hals:D7D81_14135
2. Dolichyl-phosphate beta-glucosyltransferase (rxn31867_c), EC 2.4.1.117
   UDP-glucose + H+ + Dolichyl phosphate <-> Dolichyl beta-D-glucosyl phosphate + UDP  (cytosol)
   Genes: pace:A6070_06490

cyanate degradation
1. Carbonic acid hydro-lyase (rxn37640_c), EC 4.2.1.1
   H+ + H2CO3 <-> H2O + CO2  (cytosol)
   Genes: plut:EI981_11080 or asip:AQUSIP_11000

S-methyl-5'-thioadenosine degradation III
1. S-Methyl-5'-Thioadenosine Amidohydrolase (rxn16503_c), EC 3.5.4.31
   H2O + H+ + 5-Methylthioadenosine <-> 5'-Deoxy-5'-methylthioinosine + NH3  (cytosol)
   Genes: gqu:AWC35_09580 or plen:EIM92_14445

Steroid degradation
1. 3-Hydroxy-9,10-Secoandrosta-1,3,5(10)-Triene-9,17-Dione,Fmnh2:Oxygen Oxidoreductase (rxn16660_c), EC 1.14.14.12
   3-HSA + O2 + FMNH2 -> 3,4-Dihydroxy-9,10-secoandrosta-1,3,5(10)-triene-9,17-dione + H2O + FMN  (cytosol)
   Genes: agi:FSB73_07140
2. Cholesterol:Nad+ 3-Oxidoreductase (rxn16758_c), EC 1.1.1.145, 5.3.3.1
   NAD + Cholesterol <-> Cholestenone + NADH + H+  (cytosol)
   Genes: msm:MSMEG_5228

citrate lyase activation
1. Atp:3'-Dephospho-Coa 5-Triphosphoribosyltransferase (rxn09320_c), EC 2.4.2.52, 2.7.8.25
   ATP + Dephospho-CoA <-> 2'-(5''-triphosphoribosyl)-3'-dephospho-CoA + Adenine  (cytosol)
   Genes: auh:AWM75_07060

Lipopolysaccharide biosynthesis
1. CTP:3-deoxy-D-manno-octulosonate cytidylyltransferase (rxn02405_c), EC 2.7.7.38
   KDO + CTP -> CMP-KDO + PPi + H+  (cytosol)
   Genes: lyj:FKV23_08795
2. Udp-2,3-Bis(3-Hydroxytetradecanoyl)Glucosamine:2,3-Bis-(3-Hydroxytetradecanoyl)-Alpha-D-Glucosaminyl-1-Phosphate 2,3-Bis(3-Hydroxytetradecanoyl)-Glucosaminyltransferase (rxn03159_c), EC 2.4.1.182
   UDP-2,3-bis(3-hydroxytetradecanoyl)glucosamine + Lipid X <-> Lipid A disaccharide + UDP  (cytosol)
   Genes: bacc:BRDCF_p905

Biosynthesis of ansamycins
1. 1-deoxy-1-imino-D-erythrose 4-phosphate synthase (rxn38499_c), EC 2.2.1.1
   Aminofructose 6-phosphate + ribose-5-phosphate <-> Iminoerythrose 4-phosphate + Sedoheptulose7-phosphate  (cytosol)
   Genes: plut:EI981_21810 or apv:Apar_0129

Carotenoid biosynthesis
1. 15-cis-phytoene:plastoquinone oxidoreductase (rxn16496_c), EC 1.3.5.5
   15-cis-Phytoene + Plastoquinone <-> (15Z,9'Z)-di-cis-phytofluene + Plastoquinol  (cytosol)
   Genes: bfm:BP422_05030
2. 15,9'-dicis-phytofluene:plastoquinone oxidoreductase (rxn16497_c), EC 1.3.5.5
   Plastoquinone + (15Z,9'Z)-di-cis-phytofluene <-> Plastoquinol + (6E,10Z,12E,14E,16Z,18E,20E,22Z,26E)-2,6,10,14,19,23,27,31-octamethyldotriaconta-2,6,10,12,14,16,18,20,22,26,30-undecaene  (cytosol)
   Genes: bfm:BP422_05030

Steroid hormone biosynthesis
1. Estrone 3-sulfate sulfohydrolase (rxn02798_c), EC 3.1.6.1, 3.1.6.2
   Estrone 3-sulfate + H2O -> Estrone + Sulfate + H+  (cytosol)
   Genes: vir:X953_15095

Glycosphingolipid biosynthesis - ganglio series
1. N-Acetyl-D-galactosaminyl-(N-acetylneuraminyl)-D-galactosyl-D- glucosylceramide N-acetylhexosaminohydrolase (rxn15478_c), EC 3.2.1.52
   GM2 + H2O <-> N-Acetyl-beta-D-galactosamine + GM3  (cytosol)
   Genes: pyg:AWM70_12160 or fbe:FF125_09250

base-degraded thiamine salvage
1. 4-amino-5-aminomethyl-2-methylpyrimidine aminohydrolase (rxn16839_c), EC 3.5.99.2
   NH3 + Toxopyrimidine -> (4-amino-2-methylpyrimidin-5-yl)methanaminium + H2O + H+  (cytosol)
   Genes: pkb:B4V02_05675

Phosphonate and phosphinate metabolism
1. acetyl-CoA:demethylphosphinothricin N-acetyltransferase (rxn14043_c), EC 2.3.1.-, 2.3.1.183
   Demethylphosphinothricin + Acetyl-CoA <-> N-Adpt + CoA + H+  (cytosol)
   Genes: vct:JV59_32675

Isoflavonoid biosynthesis
1. 2',7-dihydroxy-4',5'-methylenedioxyisoflavone reductase (rxn38372_c), EC 1.3.1.45
   Vestitone + NADP <-> 2'-Hydroformononetin + NADPH + 2 H+  (cytosol)
   Genes: noi:FCL41_01510

poly(ribitol phosphate) wall teichoic acid biosynthesis I (B. subtilis)
1. Udp-N-Acetyl-D-Mannosamine:N-Acetyl-Beta-D-Glucosaminyldiphosphoundecaprenol Beta-1,4-N-Acetylmannosaminyltransferase (rxn03852_c), EC 2.4.1.187
   Undecaprenyl diphospho N-acetyl-glucosamine + UDP-N-acetyl-D-mannosamine <-> N-Acetyl-beta-D-mannosaminyl-1,4-N-acetyl-D- glucosaminyldiphosphoundecaprenol + UDP  (cytosol)

rubber biosynthesis
1. Farnesyl Diphosphate:Isopentenyl Diphosphate Farnesyl Cistransferase (rxn03843_c), EC 2.5.1.-
   Isopentenyldiphosphate + Farnesyldiphosphate -> trans,trans,cis-Geranylgeranyl diphosphate + PPi + H+  (cytosol)

Monoterpenoid biosynthesis
1. Geranyl-Diphosphate Diphosphate-Lyase [Cyclizing, (-)-Endo-Fenchol-Forming] (rxn01467_c), EC 4.2.3.10
   H2O + Geranyldiphosphate <-> Fenchyl alcohol + PPi + H+  (cytosol)

iron reduction and absorption
1. RXN-9458.ce (rxn25583_c)
   2 Fe2+ [extracellular] <-> 2 Fe2+ [cytosol]

superpathway of fatty acid biosynthesis initiation (E. coli)
1. Malonyl-[Acyl-Carrier-Protein] Carboxy-Lyase (rxn08861_c), EC 2.3.1.-, 2.3.1.41, 4.1.1.-
   Malonyl-acyl-carrierprotein- <-> CO2 + Acetyl-ACP  (cytosol)

oleoresin monoterpene volatiles biosynthesis
1. (-)-Beta-Phellandrene Synthase (rxn24055_c), EC 4.2.3.52
   Geranyldiphosphate -> PPi + H+ + (-)-beta-Phellandrene  (cytosol)

nitrogen fixation I (ferredoxin)
1. NITROGENASE-RXN (rxn20289_c), EC 1.18.6.1
   8 Reduced-ferredoxins + 16 H2O + 16 ATP + N2 <-> 8 Oxidized-ferredoxins + 16 ADP + 16 Phosphate + 2 NH3 + 6 H+ + H2  (cytosol)

L-methionine biosynthesis IV (archaea)
1. rxn41427_c, EC 2.8.1.m
   3 H+ + H2S + L-Aspartate4-semialdehyde + 2 Reduced-ferredoxins <-> H2O + Homocysteine + 2 Oxidized-ferredoxins  (cytosol)

L-lysine biosynthesis I
1. L-Aspartate-4-Semialdehyde Hydro-Lyase (Adding Pyruvate And Cyclizing) (rxn01644_c), EC 4.2.1.52
   Pyruvate + L-Aspartate4-semialdehyde -> Dihydrodipicolinate + 2 H2O + H+  (cytosol)

nitrate reduction I (denitrification)
1. nitrate transport in via nitrite antiport (rxn10177_c)
   Nitrite [extracellular] + Nitrate [extracellular] <-> Nitrite [cytosol] + Nitrate [cytosol]

hydrogen production I
1. bifurcating [FeFe] hydrogenase (rxn22535_c), EC 1.12.1.4
   NAD + 2 H2 + 2 Oxidized-ferredoxins <-> NADH + 3 H+ + 2 Reduced-ferredoxins  (cytosol)